draft (petemeng/metagenomics-best-practices): Lipid & Cell Wall Metabolism
Organism: an organism or community that the file does not name
28 reactions and 6 genes.
The model file names no subsystems; reactions are grouped by the subsystem or pathway that their identifiers have in BiGG, VMH, KEGG or MetaCyc, so a group may be only a fragment of its pathway.

reaction | equation | compartment | EC | gene rule | PMID
DPMVD2 | R 5 Diphosphomevalonate + H+ → CO2 + Methyl-3-hydroxyl diphosphate | cytosol | - | - | -
DMATT2 | Isopentenyl diphosphate + Methyl-3-hydroxyl diphosphate → 3-hydroxy-geranyl diphsophate + Diphosphate | cytosol | - | SGB_008__k141_52829_4 | -
GRTT2 | 3-hydroxy-geranyl diphsophate + Isopentenyl diphosphate → 3-hydroxy-farnesyl diphosphate + Diphosphate | cytosol | - | SGB_008__k141_21201_2 or SGB_008__k141_52829_4 | -
FRTT2 | 3-hydroxy-farnesyl diphosphate + Isopentenyl diphosphate → 3-hydroxy-geranylgeranyl diphosphate + Diphosphate | cytosol | - | SGB_008__k141_21201_2 or SGB_008__k141_43253_2 | -
DGGGPS2 | 3-hydroxy-geranylgeranyl diphosphate + (S)-3-O-geranylgeranylglyceryl phosphate → 2-O-(3'-hydroxy)geranyl-3-O-geranyl-sn-glycerol + Diphosphate | cytosol | - | - | -
CDGGGS2 | 2-O-(3'-hydroxy)geranyl-3-O-geranyl-sn-glycerol + CTP + H+ → CDP-2-O-(3'-hydroxy)geranyl-3-O-geranyl-sn-glycerol + Diphosphate | cytosol | - | - | -
CDGGGPP4 | CDP-2-O-(3'-hydroxy)geranyl-3-O-geranyl-sn-glycerol + Glycerol 1-phosphate → 2-O-(3'-hydroxy)geranyl-3-O-geranyl-sn-glycerol-1-phospho-3'-sn-glycerol phosphate + CMP + H+ | cytosol | - | - | -
DGGPGP2 | 2-O-(3'-hydroxy)geranyl-3-O-geranyl-sn-glycerol-1-phospho-3'-sn-glycerol phosphate + H2O → 2-O-(3'-hydroxy)geranyl-3-O-geranyl-sn-glycerol-1-phospho-3'-sn-glycerol + Phosphate | cytosol | - | - | -
HATGH | 2-O-(3'-hydroxy)geranyl-3-O-geranyl-sn-glycerol-1-phospho-3'-sn-glycerol + 7 H+ + 7 NADPH → 2-O-(3'-hydroxy)phytanyl-3-O-phytanyl-sn-glycerol-1-phospho-3'-sn-glycerol + 7 NADP+ | cytosol | - | SGB_008__k141_9075_4 | -
CDGGGSAT2 | CDP-2-O-(3'-hydroxy)geranyl-3-O-geranyl-sn-glycerol + L-Serine → 2-O-(3'-hydroxy)geranyl-3-O-geranyl-sn-glyceroserine + CMP + H+ | cytosol | - | - | -
HATSH | 2-O-(3'-hydroxy)geranyl-3-O-geranyl-sn-glyceroserine + 7 H+ + 7 NADPH → 2-O-(3'-hydroxy)phytanyl-3-O-phytanyl-sn-glycero-l-phosphoserine + 7 NADP+ | cytosol | - | SGB_008__k141_9075_4 | -
HASD | 2-O-(3'-hydroxy)phytanyl-3-O-phytanyl-sn-glycero-l-phosphoserine + H+ → 2-O-(3'-hydroxy)phytanyl-3-O-phytanyl-sn-glycero-l-phosphoethanolamine + CO2 | cytosol | - | - | -
CDGGIPT2 | CDP-2-O-(3'-hydroxy)geranyl-3-O-geranyl-sn-glycerol + Myo-Inositol → 2-O-(3'hydroxy)geranyl-3-O-geranyl-sn-glycero-1-phospho-myo-inositol + CMP + H+ | cytosol | - | - | -
HATIH | 2-O-(3'hydroxy)geranyl-3-O-geranyl-sn-glycero-1-phospho-myo-inositol + 7 H+ + 7 NADPH → 2-O-(3'-hydroxyl)phytanyl-3-O-phytanyl-sn-glycero-1-phospho-myo-inositol + 7 NADP+ | cytosol | - | SGB_008__k141_9075_4 | -
G1PDH | Dihydroxyacetone phosphate + H+ + NADH ⇌ Glycerol 1-phosphate + NAD+ | cytosol | - | SGB_008__k141_34898_5 | -
CDGGGPP3 | CDP-2,3-digeranylgeranyl-sn-glycerol + Glycerol 1-phosphate → CMP + 2,3-di-O-geranyl-sn-glycerol-1-phospho-3'-sn-glycerol phosphate + H+ | cytosol | - | - | -
DGGPGP | 2,3-di-O-geranyl-sn-glycerol-1-phospho-3'-sn-glycerol phosphate + H2O → 2,3-di-O-geranyl-sn-glycerol-1-phospho-3'-sn-glycerol + Phosphate | cytosol | - | - | -
ATGH | 2,3-di-O-geranyl-sn-glycerol-1-phospho-3'-sn-glycerol + 8 H+ + 8 NADPH → 2,3-di-O-phytanyl-sn-glycerol-1-phospho-3'-sn-glycerol + 8 NADP+ | cytosol | - | SGB_008__k141_9075_4 | -
GGGPS | Geranylgeranyl diphosphate + Glycerol 1-phosphate → (S)-3-O-geranylgeranylglyceryl phosphate + Diphosphate | cytosol | - | SGB_008__k141_31009_3 | -
DGGGPS | Geranylgeranyl diphosphate + (S)-3-O-geranylgeranylglyceryl phosphate → Digeranylgeranylglyceryl phosphate + Diphosphate | cytosol | - | - | -
CDGGGS | CTP + Digeranylgeranylglyceryl phosphate + H+ → CDP-2,3-digeranylgeranyl-sn-glycerol + Diphosphate | cytosol | - | - | -
CDGGGSAT | CDP-2,3-digeranylgeranyl-sn-glycerol + L-Serine → CMP + 2,3-di-O-geranylgeranyl-sn-glyceroserine + H+ | cytosol | - | - | -
ATSH | 2,3-di-O-geranylgeranyl-sn-glyceroserine + 8 H+ + 8 NADPH → 2,3-O-phytanyl-sn-glycero-1-phosphoserine + 8 NADP+ | cytosol | - | SGB_008__k141_9075_4 | -
ASD | 2,3-O-phytanyl-sn-glycero-1-phosphoserine + H+ → CO2 + 2,3-O-phytanyl-sn-glycero-1-phosphoethanolamine | cytosol | - | - | -
CDGGIPT | CDP-2,3-digeranylgeranyl-sn-glycerol + Myo-Inositol → CMP + 2,3-di-O-geranyl-sn-glycero-1-phospho-myo-inositol + H+ | cytosol | - | - | -
ATIH | 2,3-di-O-geranyl-sn-glycero-1-phospho-myo-inositol + 8 H+ + 8 NADPH → 2,3-O-phytanyl-sn-glycero-1-phospho-myo-inositol + 8 NADP+ | cytosol | - | SGB_008__k141_9075_4 | -
AGAIAGT | 2,3-O-phytanyl-sn-glycero-1-phospho-myo-inositol + UDP-N-acetyl-D-glucosamine → N-Acetyl-D-glucosaminyl archaetidylinositol + H+ + UDP | cytosol | - | - | -
AGAID | N-Acetyl-D-glucosaminyl archaetidylinositol + H2O → Acetate + Glucosaminyl archaetidyl-myo-inositol | cytosol | - | - | -